A KEGG organism pathway
Organism: Francisella philomiragia GA01-2801 (Prokaryotes > Bacteria > other Gammaproteobacteria > Francisella)
Genes are placed on KEGG's reference pathway by orthology. The organism may not use every step.

Reaction sequence 1:
1) ADP => dADP. dADP + Thioredoxin disulfide + H2O <=> Thioredoxin + ADP (R02017, EC 1.17.4.1). Catalysed by ribonucleoside-diphosphate reductase alpha chain: LA02_1315; ribonucleoside-diphosphate reductase beta chain: LA02_1313.
2) dADP <=> dATP. ATP + dADP <=> ADP + dATP (R01137, EC 2.7.4.6). Catalysed by nucleoside-diphosphate kinase: LA02_161.
3) New starting compound: GDP => dGDP. dGDP + Thioredoxin disulfide + H2O <=> GDP + Thioredoxin (R02019, EC 1.17.4.1). Catalysed by ribonucleoside-diphosphate reductase alpha chain: LA02_1315; ribonucleoside-diphosphate reductase beta chain: LA02_1313.
4) dGDP <=> dGTP. ATP + dGDP <=> ADP + dGTP (R01857, EC 2.7.4.6). Catalysed by nucleoside-diphosphate kinase: LA02_161.
5) New starting compound: CDP => dCDP. dCDP + Thioredoxin disulfide + H2O <=> Thioredoxin + CDP (R02024, EC 1.17.4.1). Catalysed by ribonucleoside-diphosphate reductase alpha chain: LA02_1315; ribonucleoside-diphosphate reductase beta chain: LA02_1313.
6) dCDP <=> dCTP. ATP + dCDP <=> ADP + dCTP (R02326, EC 2.7.4.6). Catalysed by nucleoside-diphosphate kinase: LA02_161.
7) New starting compound: UDP <=> dUDP. dUDP + Thioredoxin disulfide + H2O <=> Thioredoxin + UDP (R02018, EC 1.17.4.1). Catalysed by ribonucleoside-diphosphate reductase alpha chain: LA02_1315; ribonucleoside-diphosphate reductase beta chain: LA02_1313.
8) dUDP <=> dUTP. ATP + dUDP <=> ADP + dUTP (R02331, EC 2.7.4.6). Catalysed by nucleoside-diphosphate kinase: LA02_161.

Reaction sequence 2:
1) UDP <=> dUDP. Reaction R02018 (LA02_1315, LA02_1313), as in step 7 of reaction sequence 1.
2) dUDP <=> dUTP. Reaction R02331 (LA02_161), as in step 8 of reaction sequence 1.
3) dUTP => dUMP. dUTP + H2O <=> dUMP + Diphosphate (R02100, EC 3.6.1.23). Catalysed by dUTP diphosphatase: dut (LA02_206).
4) dUMP => dTMP. dUMP + 5,10-Methylenetetrahydrofolate <=> Dihydrofolate + dTMP (R02101, EC 2.1.1.45). Catalysed by thymidylate synthase: thyA (LA02_1111).
5) dTMP => dTDP. ATP + dTMP <=> ADP + dTDP (R02094, EC 2.7.4.9). Catalysed by dTMP kinase: tmk (LA02_665).
6) dTDP <=> dTTP. ATP + dTDP <=> ADP + dTTP (R02093, EC 2.7.4.6). Catalysed by nucleoside-diphosphate kinase: LA02_161.

Reaction sequence 3:
1) IMP => Xanthosine 5'-phosphate. IMP + NAD+ + H2O <=> Xanthosine 5'-phosphate + NADH + H+ (R01130, EC 1.1.1.205). Catalysed by IMP dehydrogenase: guaB (LA02_1779).
2) Xanthosine 5'-phosphate => GMP. ATP + Xanthosine 5'-phosphate + Ammonia <=> AMP + Diphosphate + GMP (R01230, EC 6.3.5.2). Catalysed by GMP synthase (glutamine-hydrolysing): guaA (LA02_1417). Alternatively: ATP + Xanthosine 5'-phosphate + L-Glutamine + H2O <=> AMP + Diphosphate + GMP + L-Glutamate (R01231, EC 6.3.5.2). Catalysed by GMP synthase (glutamine-hydrolysing): guaA.
3) GMP <=> GDP. ATP + GMP <=> ADP + GDP (R00332, EC 2.7.4.8). Catalysed by guanylate kinase: gmk (LA02_1579).
4) GDP <=> GTP. ATP + GDP <=> ADP + GTP (R00330, EC 2.7.4.6). Catalysed by nucleoside-diphosphate kinase: LA02_161.

Reaction sequence 4:
1) UMP <=> UDP. ATP + UMP <=> ADP + UDP (R00158, EC 2.7.4.22). Catalysed by uridylate kinase: pyrH (LA02_210).
2) UDP <=> UTP. ATP + UDP <=> ADP + UTP (R00156, EC 2.7.4.6). Catalysed by nucleoside-diphosphate kinase: LA02_161.
3) UTP => CTP. ATP + UTP + Ammonia <=> ADP + Orthophosphate + CTP (R00571, EC 6.3.4.2). Catalysed by CTP synthase: pyrG (LA02_162). Alternatively: ATP + UTP + L-Glutamine + H2O <=> ADP + Orthophosphate + CTP + L-Glutamate (R00573, EC 6.3.4.2). Catalysed by CTP synthase: pyrG.
4) CTP <=> CDP. ATP + CDP <=> ADP + CTP (R00570, EC 2.7.4.6). Catalysed by nucleoside-diphosphate kinase: LA02_161.

Reaction sequence 5:
1) IMP => N6-(1,2-Dicarboxyethyl)-AMP. GTP + IMP + L-Aspartate <=> GDP + Orthophosphate + N6-(1,2-Dicarboxyethyl)-AMP (R01135, EC 6.3.4.4). Catalysed by adenylosuccinate synthase: purA (LA02_261).
2) N6-(1,2-Dicarboxyethyl)-AMP => AMP. N6-(1,2-Dicarboxyethyl)-AMP <=> Fumarate + AMP (R01083, EC 4.3.2.2). Catalysed by adenylosuccinate lyase: purB (LA02_342).
3) AMP <=> ADP. ATP + AMP <=> 2 ADP (R00127, EC 2.7.4.3). Catalysed by adenylate kinase: LA02_1283.
4) ADP <=> ATP. ATP + NDP <=> ADP + Nucleoside triphosphate (R00331, EC 2.7.4.6). Catalysed by nucleoside-diphosphate kinase: LA02_161.

Reaction sequence 6 (genes listed for only part of it):
1) GMP => Guanosine. Reaction R01227. No gene is listed for this step.
2) Guanosine <=> Guanine. Guanosine + Orthophosphate <=> Guanine + alpha-D-Ribose 1-phosphate (R02147, EC 2.4.2.1). Catalysed by purine-nucleoside phosphorylase: deoD (LA02_1771); purine-nucleoside/S-methyl-5'-thioadenosine phosphorylase / adenosine deaminase: LA02_1262.
3) Guanine => Xanthine. Guanine + H2O <=> Xanthine + Ammonia (R01676, EC 3.5.4.3). Catalysed by guanine deaminase: guaD (LA02_950).
4) Xanthine => Urate. Reaction R02103 or R02107. No gene is listed for this step.

Further reactions:
  Adenosine => Inosine. Adenosine + H2O <=> Inosine + Ammonia (R01560, EC 3.5.4.4). Catalysed by purine-nucleoside/S-methyl-5'-thioadenosine phosphorylase / adenosine deaminase: LA02_1262.
  Inosine <=> Hypoxanthine. Inosine + Orthophosphate <=> Hypoxanthine + alpha-D-Ribose 1-phosphate (R01863, EC 2.4.2.1). Catalysed by purine-nucleoside phosphorylase: deoD; purine-nucleoside/S-methyl-5'-thioadenosine phosphorylase / adenosine deaminase: LA02_1262.
  Adenine <=> AMP. AMP + Diphosphate <=> Adenine + 5-Phospho-alpha-D-ribose 1-diphosphate (R00190, EC 2.4.2.7). Catalysed by adenine phosphoribosyltransferase: apt (LA02_276).
  Hypoxanthine => IMP. IMP + Diphosphate <=> Hypoxanthine + 5-Phospho-alpha-D-ribose 1-diphosphate (R01132, EC 2.4.2.8). Catalysed by hypoxanthine phosphoribosyltransferase: hpt (LA02_260).
  dGTP => Deoxyguanosine. dGTP + H2O <=> Deoxyguanosine + Triphosphate (R01856, EC 3.1.5.1). Catalysed by dGTPase: dgt (LA02_1816).
  Deoxyguanosine <=> Guanine. Deoxyguanosine + Orthophosphate <=> Guanine + 2-Deoxy-D-ribose 1-phosphate (R01969, EC 2.4.2.1). Catalysed by purine-nucleoside phosphorylase: deoD.
  Guanine => GMP. GMP + Diphosphate <=> Guanine + 5-Phospho-alpha-D-ribose 1-diphosphate (R01229, EC 2.4.2.8). Catalysed by hypoxanthine phosphoribosyltransferase: hpt.
  dGMP <=> dGDP. ATP + dGMP <=> ADP + dGDP (R02090, EC 2.7.4.8). Catalysed by guanylate kinase: gmk.
  Uracil => UMP. UMP + Diphosphate <=> Uracil + 5-Phospho-alpha-D-ribose 1-diphosphate (R00966, EC 2.4.2.9). Catalysed by uracil phosphoribosyltransferase: upp (LA02_1823).
  Uridine => UMP. ATP + Uridine <=> ADP + UMP (R00964, EC 2.7.1.48). Catalysed by uridine kinase: udk (LA02_1839).
  Uridine => UMP. GTP + Uridine <=> GDP + UMP (R00968, EC 2.7.1.48). Catalysed by uridine kinase: udk.
  Uridine <=> Uracil. Uridine + Orthophosphate <=> Uracil + alpha-D-Ribose 1-phosphate (R01876, EC 2.4.2.3). Catalysed by uridine phosphorylase: udp (LA02_1788).
  Cytidine => CMP. ATP + Cytidine <=> ADP + CMP (R00513, EC 2.7.1.48). Catalysed by uridine kinase: udk.
  CMP <=> CDP. ATP + CMP <=> ADP + CDP (R00512, EC 2.7.4.25). Catalysed by CMP/dCMP kinase: cmk (LA02_1574).
  Cytidine => CMP. GTP + Cytidine <=> GDP + CMP (R00517, EC 2.7.1.48). Catalysed by uridine kinase: udk.
  Cytidine => Uridine. Cytidine + H2O <=> Uridine + Ammonia (R01878, EC 3.5.4.5). Catalysed by cytidine deaminase: cdd (LA02_1789).
  dUMP => dUDP. ATP + dUMP <=> ADP + dUDP (R02098, EC 2.7.4.9). Catalysed by dTMP kinase: tmk.
  Deoxyuridine => dUMP. ATP + Deoxyuridine <=> ADP + dUMP (R02099, EC 2.7.1.21). Catalysed by thymidine kinase: LA02_1273.
  dCMP <=> dCDP. ATP + dCMP <=> ADP + dCDP (R01665, EC 2.7.4.25). Catalysed by CMP/dCMP kinase: cmk.
  Deoxycytidine => Deoxyuridine. Deoxycytidine + H2O <=> Deoxyuridine + Ammonia (R02485, EC 3.5.4.5). Catalysed by cytidine deaminase: cdd.
  dCTP => dUTP. dCTP + H2O <=> dUTP + Ammonia (R02325, EC 3.5.4.13). Catalysed by dCTP deaminase: dcd (LA02_1441).
  Thymidine => dTMP. ATP + Thymidine <=> ADP + dTMP (R01567, EC 2.7.1.21). Catalysed by thymidine kinase: LA02_1273.
  Adenosine <=> Adenine. Adenosine + Orthophosphate <=> Adenine + alpha-D-Ribose 1-phosphate (R01561, EC 2.4.2.1). Catalysed by purine-nucleoside phosphorylase: deoD; purine-nucleoside/S-methyl-5'-thioadenosine phosphorylase / adenosine deaminase: LA02_1262.
  Xanthine => Xanthosine 5'-phosphate. Xanthosine 5'-phosphate + Diphosphate <=> Xanthine + 5-Phospho-alpha-D-ribose 1-diphosphate (R02142, EC 2.4.2.8). Catalysed by hypoxanthine phosphoribosyltransferase: hpt.
  Xanthosine <=> Xanthine. Xanthosine + Orthophosphate <=> Xanthine + alpha-D-Ribose 1-phosphate (R02297, EC 2.4.2.1). Catalysed by purine-nucleoside phosphorylase: deoD.
  XTP => Xanthosine 5'-phosphate. XTP + H2O <=> Xanthosine 5'-phosphate + Diphosphate (R02720, EC 3.6.1.66). Catalysed by XTP/dITP diphosphohydrolase: rdgB (LA02_825).
  dIDP <=> dITP. ATP + dIDP <=> ADP + dITP (R03530, EC 2.7.4.6). Catalysed by nucleoside-diphosphate kinase: LA02_161.
  dITP => 2'-Deoxyinosine 5'-phosphate. dITP + H2O <=> 2'-Deoxyinosine 5'-phosphate + Diphosphate (R03531, EC 3.6.1.66). Catalysed by XTP/dITP diphosphohydrolase: rdgB.
  Deoxyinosine <=> Hypoxanthine. Deoxyinosine + Orthophosphate <=> Hypoxanthine + 2-Deoxy-D-ribose 1-phosphate (R02748, EC 2.4.2.1). Catalysed by purine-nucleoside phosphorylase: deoD.
  IDP <=> ITP. ATP + IDP <=> ADP + ITP (R00722, EC 2.7.4.6). Catalysed by nucleoside-diphosphate kinase: LA02_161.
  dAMP <=> dADP. ATP + dAMP <=> ADP + dADP (R01547, EC 2.7.4.3). Catalysed by adenylate kinase: LA02_1283.
  Deoxyadenosine <=> Adenine. Deoxyadenosine + Orthophosphate <=> Adenine + 2-Deoxy-D-ribose 1-phosphate (R02557, EC 2.4.2.1). Catalysed by purine-nucleoside phosphorylase: deoD.

The pathway described above: Nucleotide metabolism - Francisella philomiragia GA01-2801
KEGG pathway fpj01232
Class: Pathway map

Modules complete in this genome:
  Adenine ribonucleotide biosynthesis, IMP => ADP,ATP (M00049)
  Guanine ribonucleotide biosynthesis, IMP => GDP,GTP (M00050)
  Pyrimidine ribonucleotide biosynthesis, UMP => UDP/UTP,CDP/CTP (M00052)
  Deoxyribonucleotide biosynthesis, ADP/GDP/CDP/UDP => dATP/dGTP/dCTP/dUTP (M00053)
  Pyrimidine deoxyribonucleotide biosynthesis, UDP => dTTP (M00938)
